universe_draft (cdanielmachado/carveme): Terpenoid backbone biosynthesis
Organism: an organism or community that the file does not name
8 reactions.
The model file names no subsystems; reactions are grouped by the subsystem or pathway that their identifiers have in BiGG, VMH, KEGG or MetaCyc, so a group may be only a fragment of its pathway.

1. Hydroxymethylglutaryl-CoA lyase (HMGL), EC 4.1.3.4
   Hydroxymethylglutaryl CoA C27H39N7O20P3S <-> Acetoacetate + Acetyl-CoA  (cytosol)

2. 2C-methyl-D-erythritol 2,4 cyclodiphosphate dehydratase (MECDPDH_syn)
   2-C-methyl-D-erythritol 2,4-cyclodiphosphate + NADPH <-> 1-hydroxy-2-methyl-2-(E)-butenyl 4-diphosphate + H2O + NADP+  (cytosol)

3. 1-hydroxy-2-methyl-2-(E)-butenyl 4-diphosphate reductase (dmpp) (DMPPS_syn), EC 1.17.1.2
   H+ + 1-hydroxy-2-methyl-2-(E)-butenyl 4-diphosphate + NADPH <-> Dimethylallyl diphosphate + H2O + NADP+  (cytosol)

4. 1-hydroxy-2-methyl-2-(E)-butenyl 4-diphosphate reductase (ipdp) (IPDPS_syn), EC 1.17.1.2
   H+ + 1-hydroxy-2-methyl-2-(E)-butenyl 4-diphosphate + NADPH <-> H2O + Isopentenyl diphosphate + NADP+  (cytosol)

5. Dehydrodolichol diphosphate synthase (DEDOLDPS)
   7 Isopentenyl diphosphate + Ttc ggdp c <-> 7 Diphosphate + Dehydrodolichol diphosphate  (cytosol)

6. Dehydrodolichol diphosphate saturase (DEDOLDPSAT)
   2 NADH + Dehydrodolichol diphosphate <-> 2 NAD+ + Dolichyl diphosphate  (cytosol)

7. Geranylgeranyltranstransferase (GGTT), EC 2.5.1.81
   Isopentenyl diphosphate + Geranylgeranyl diphosphate <-> Diphosphate + All trans Pentaprenyl diphosphate  (cytosol)

8. Trans pentaprenyltranstransferase (PPTT), EC 2.5.1.-
   Isopentenyl diphosphate + All trans Pentaprenyl diphosphate <-> Diphosphate + All trans Hexaprenyl diphosphate  (cytosol)